One subsystem of AGORA2 Bacillus atrophaeus ATCC 9372 2, a genome-scale metabolic model of Bacillus atrophaeus ATCC 9372 2, version 2.01: 3 reactions and 1 gene.

reaction | equation | compartment | EC | gene rule | PMID
biphenyl,NADH:oxygen oxidoreductase (2,3-hydroxylating) | H+ + NADPH + O2 + Phenylbenzene => cis-2,3-Dihydro-2,3-dihydroxybiphenyl + NADP+ | cytosol | - | ytvA [WP_003324980.1] | -
biphenyl,NADH:oxygen oxidoreductase (2,3-hydroxylating) | 4-Monochloro-biphenyl + H+ + NADH + O2 => cis-2,3-Dihydro-2,3-dihydroxy-4-chlorobiphenyl + NAD+ | cytosol | - | ytvA [WP_003324980.1] | -
biphenyl,NADH2:oxygen oxidoreductase (2,3-hydroxylating) | H+ + NADH + O2 + Phenylbenzene => cis-2,3-Dihydro-2,3-dihydroxybiphenyl + NAD+ | cytosol | - | ytvA [WP_003324980.1] | -

Subsystem: Dioxin degradation